R_gnavus (DriesClose/Validation-PaRMMoSaHN): N-acetyl-D-galactosamine degradation
Organism: an organism or community that the file does not name
5 reactions and 7 genes.

reaction | equation | compartment | EC | gene rule | PMID
rxn01484_c0: N-Acetyl-D-glucosamine-6-phosphate amidohydrolase | H2O + N-Acetyl-D-glucosamine 6-phosphate → Acetate + D-Glucosamine phosphate | cytosol | 3.5.1.25, 3.5.1.80 | BPNJPA_10840 | -
rxn03504_c0: N-Acetyl-D-galactosamine 6-phosphate amidohydrolase | H2O + N-Acetyl-D-galactosamine 6-phosphate ⇌ Acetate + D-Galactosamine 6-phosphate | cytosol | 3.5.1.25, 3.5.1.80 | BPNJPA_10840 | -
rxn11877_c0: rxn11877 | H2O + D-Galactosamine 6-phosphate → H+ + NH3 + D-Tagatose 6-phosphate | cytosol | 5.3.1.- | BPNJPA_10840 | -
rxn02314_c0: ATP:D-tagatose-6-phosphate 1-phosphotransferase | ATP + D-Tagatose 6-phosphate → H+ + ADP + D-Tagatose 1,6-biphosphate | cytosol | 2.7.1.11 | BPNJPA_02180 or BPNJPA_02910 or BPNJPA_05900 or BPNJPA_12305 | -
rxn00787_c0: D-tagatose 1,6-bisphosphate D-glyceraldehyde-3-phosphate-lyase (glycerone-phosphate-forming) | D-Tagatose 1,6-biphosphate ⇌ Glycerone-phosphate + Glyceraldehyde3-phosphate | cytosol | 4.1.2.40 | BPNJPA_01230 or BPNJPA_12325 | -